Valine, leucine and isoleucine degradation in an organism or community that the file does not name
Subsystem of M8_S152.asm1 (Gibbons-Lab/2023_cdiff_venturelli), a genome-scale metabolic model of an organism or community that the file does not name. It holds 3 reactions and 4 genes.
The model file names no subsystems; reactions are grouped by the subsystem or pathway that their identifiers have in BiGG, VMH, KEGG or MetaCyc, so a group may be only a fragment of its pathway.

1. 2 Methylprop 2 enoyl CoA  2 Methylbut 2 enoyl CoA (ECOAH9ir), EC 4.2.1.17
   Trans-2-Methylbut-2-enoyl-CoA + H2O → (S)-3-Hydroxy-2-methylbutyryl-CoA  (cytosol)
   Genes: M8_S152_k141_27_72
   Rhea 31119, 31120; KEGG R04204; MetaNetX MNXR97894

2. 3 hydroxyacyl CoA dehydrogenase  2 Methylacetoacetyl CoA (HACD9), EC 1.1.1.178, 1.1.1.35
   (S)-3-Hydroxy-2-methylbutyryl-CoA + Nicotinamide adenine dinucleotide ⇌ 2-Methyl-3-acetoacetyl-CoA + H+ + Nicotinamide adenine dinucleotide - reduced  (cytosol)
   Genes: M8_S152_k141_38_52
   Rhea 13281, 13282; KEGG R04203; MetaNetX MNXR100550

3. 2-Methylacetyl-CoA thiolase (MACCOAT), EC 2.3.1.16, 2.3.1.9
   2-Methyl-3-acetoacetyl-CoA + Coenzyme A → Acetyl-CoA + Propanoyl-CoA  (cytosol)
   Genes: M8_S152_k141_43_44 or M8_S152_k141_98_162
   Rhea 30719, 30720; KEGG R00927; MetaNetX MNXR95195